One subsystem of asp_ana (SBRG/MetPath), a genome-scale metabolic model of Escherichia coli str. K-12 substr. MG1655: 10 reactions and 9 genes.

1. Phosphoribosylpyrophosphate synthetase, EC 2.7.6.1
   ATP + Alpha-D-Ribose 5-phosphate ⇌ AMP + H+ + 5-Phospho-alpha-D-ribose 1-diphosphate  (cytosol)
   Genes: prs

2. ATP phosphoribosyltransferase, EC 2.4.2.17
   ATP + 5-Phospho-alpha-D-ribose 1-diphosphate → Diphosphate + 1-(5-Phosphoribosyl)-ATP  (cytosol)
   Genes: hisG

3. Phosphoribosyl-ATP pyrophosphatase, EC 3.6.1.31
   H2O + 1-(5-Phosphoribosyl)-ATP → H+ + Diphosphate + 1-(5-Phosphoribosyl)-AMP  (cytosol)
   Genes: hisI

4. Phosphoribosyl-AMP cyclohydrolase, EC 3.5.4.19
   H2O + 1-(5-Phosphoribosyl)-AMP → 1-(5-Phosphoribosyl)-5-[(5-phosphoribosylamino)methylideneamino]imidazole-4-carboxamide  (cytosol)
   Genes: hisI

5. 1-(5-phosphoribosyl)-5-[(5-phosphoribosylamino)methylideneamino)imidazole-4-carboxamide isomerase, EC 5.3.1.16
   1-(5-Phosphoribosyl)-5-[(5-phosphoribosylamino)methylideneamino]imidazole-4-carboxamide ⇌ 5-[(5-phospho-1-deoxyribulos-1-ylamino)methylideneamino]-1-(5-phosphoribosyl)imidazole-4-carboxamide  (cytosol)
   Genes: hisA

6. Imidazole-glycerol-3-phosphate synthase, EC 2.4.2.-, 4.1.3.-, 4.3.2.
   L-Glutamine + 5-[(5-phospho-1-deoxyribulos-1-ylamino)methylideneamino]-1-(5-phosphoribosyl)imidazole-4-carboxamide → 5-Amino-1-(5-Phospho-D-ribosyl)imidazole-4-carboxamide + D-erythro-1-(Imidazol-4-yl)glycerol 3-phosphate + L-Glutamate + H+  (cytosol)
   Genes: hisH and hisF

7. Imidazoleglycerol-phosphate dehydratase, EC 4.2.1.19
   D-erythro-1-(Imidazol-4-yl)glycerol 3-phosphate → H2O + 3-(Imidazol-4-yl)-2-oxopropyl phosphate  (cytosol)
   Genes: hisB

8. Histidinol-phosphate transaminase, EC 2.6.1.9
   L-Glutamate + 3-(Imidazol-4-yl)-2-oxopropyl phosphate → 2-Oxoglutarate + L-Histidinol phosphate  (cytosol)
   Genes: hisC

9. Histidinol-phosphatase, EC 3.1.3.15
   H2O + L-Histidinol phosphate → L-Histidinol + Phosphate  (cytosol)
   Genes: hisB

10. Histidinol dehydrogenase, EC 1.1.1.23
   H2O + L-Histidinol + 2 NAD+ → 3 H+ + L-Histidine + 2 NADH  (cytosol)
   Genes: hisD

Genes: hisG, hisD, hisB, hisC, hisH, hisF, hisI, hisA, prs

Subsystem: Histidine Metabolism